One subsystem of Path2Models BMID000000142288, a genome-scale metabolic model of Riemerella anatipestifer RA-CH-1: 28 reactions and 20 genes.
The model assigns no subsystems; reactions are grouped by the KEGG pathway of their KEGG reaction, so a group may be only a fragment of its pathway. Arrows are two-way because the pipeline did not curate directions.

reaction | equation | compartment | EC | gene rule | PMID
L-serine hydro-lyase [adding 1-C-(indol-3-yl)glycerol 3-phosphate; L-tryptophan and glyceraldehyde-3-phosphate-forming] | H2O + D-glyceraldehyde 3-phosphate + L-tryptophan zwitterion ⇌ L-serine + (1S,2R)-1-C-(indol-3-yl)glycerol 3-phosphate(2-) | intracellular | 4.2.1.20 | B739_1854 or B739_1856 or B739_1857 | -
(1S,2R)-1-C-(indol-3-yl)glycerol 3-phosphate D-glyceraldehyde-3-phosphate-lyase | indole + D-glyceraldehyde 3-phosphate ⇌ (1S,2R)-1-C-(indol-3-yl)glycerol 3-phosphate(2-) | intracellular | 4.1.2.8, 4.2.1.20 | B739_1856 or B739_1857 | -
1-(2-Carboxyphenylamino)-1-deoxy-D-ribulose-5-phosphate carboxy-lyase(cyclizing) | H(+) + 1-(2-carboxylatophenylamino)-1-deoxy-D-ribulose 5-phosphate(3-) ⇌ CO(2) + H2O + (1S,2R)-1-C-(indol-3-yl)glycerol 3-phosphate(2-) | intracellular | 4.1.1.48 | B739_1852 | -
prephenate hydro-lyase (decarboxylating; phenylpyruvate-forming) | H(+) + prephenate ⇌ CO(2) + H2O + keto-phenylpyruvate | intracellular | 1.3.1.12, 4.2.1.51, 4.2.1.91 | B739_1725 | -
L-arogenate hydro-lyase (decarboxylating; L-phenylalanine-forming) | H(+) + L-arogenate(1-) ⇌ CO(2) + H2O + L-phenylalanine | intracellular | 4.2.1.51, 4.2.1.91 | B739_1725 | -
Prephenate:NAD+ oxidoreductase(decarboxylating) | prephenate + NAD(+) ⇌ NADH(2-) + CO(2) + 3-(4-hydroxyphenyl)pyruvate | intracellular | 1.3.1.12, 1.3.1.43, 1.3.1.52 | B739_2176 | -
L-tyrosine:2-oxoglutarate aminotransferase | 2-oxoglutarate + L-tyrosine zwitterion ⇌ 3-(4-hydroxyphenyl)pyruvate + L-glutamate | intracellular | 2.6.1.1, 2.6.1.5, 2.6.1.57, 2.6.1.9 | B739_0765 or B739_1197 or B739_2017 | -
Prephenate:NADP+ oxidoreductase(decarboxylating) | CO(2) + 3-(4-hydroxyphenyl)pyruvate + NADPH ⇌ NADP(+) + prephenate | intracellular | 1.3.1.13, 1.3.1.43 | B739_2176 | -
Shikimate:NADP+ 3-oxidoreductase | H(+) + NADPH + 3-Dehydroshikimate ⇌ NADP(+) + shikimate | intracellular | 1.1.1.25, 1.1.1.282 | B739_0204 | -
ATP:shikimate 3-phosphotransferase | H(+) + 3-phosphoshikimate + ADP ⇌ ATP + shikimate | intracellular | 2.7.1.71 | B739_1523 | -
Shikimate:pyrroloquinoline-quinone 3-oxidoreductase | 3-Dehydroshikimate + pyrroloquinoline quinol(3-) ⇌ pyrroloquinoline quinone + shikimate | intracellular | 1.1.5.8, 1.1.99.25 | B739_0204 | -
shikimate:NAD+ 3-oxidoreductase | H(+) + NADH(2-) + 3-Dehydroshikimate ⇌ shikimate + NAD(+) | intracellular | 1.1.1.-, 1.1.1.25, 1.1.1.282 | B739_0204 | -
L-phenylalanine:NAD+ oxidoreductase (deaminating) | H2O + NAD(+) + L-phenylalanine ⇌ H(+) + NADH(2-) + NH4(+) + keto-phenylpyruvate | intracellular | 1.4.1.20, 1.4.1.9 | B739_0765 or B739_1197 or B739_2017 | -
chorismate pyruvate-lyase (amino-accepting; anthranilate-forming) | H(+) + anthranilate + H2O + pyruvate ⇌ NH4(+) + chorismate(2-) | intracellular | 4.1.3.27 | B739_1848 or B739_1849 | -
5-O-(1-Carboxyvinyl)-3-phosphoshikimate phosphate-lyase (chorismate-forming) | chorismate(2-) + phosphate ⇌ 5-O-(1-carboxylatovinyl)-3-phosphonatoshikimate | intracellular | 4.2.3.5 | B739_1457 | -
Phosphoenolpyruvate:3-phosphoshikimate 5-O-(1-carboxyvinyl)-transferase | 3-phosphoshikimate + phosphoenolpyruvate ⇌ 5-O-(1-carboxylatovinyl)-3-phosphonatoshikimate + phosphate | intracellular | 2.5.1.19 | B739_1115 | -
Chorismate pyruvate-lyase (amino-accepting) | H(+) + anthranilate + pyruvate + L-glutamate ⇌ chorismate(2-) + L-glutamine zwitterion | intracellular | 4.1.3.27 | B739_1848 or B739_1849 | -
Chorismate pyruvatemutase | chorismate(2-) ⇌ prephenate | intracellular | 5.4.99.5 | B739_1500 | -
L-Phenylalanine:oxygen oxidoreductase (deaminating) | H2O + dioxygen + L-phenylalanine ⇌ NH4(+) + keto-phenylpyruvate + hydrogen peroxide | intracellular | 1.4.3.2 | B739_0765 or B739_1197 or B739_2017 | -
L-Tyrosine:oxygen oxidoreductase (deaminating) | H(+) + H2O + dioxygen + L-tyrosine zwitterion ⇌ H(+) + NH4(+) + 3-(4-hydroxyphenyl)pyruvate + hydrogen peroxide | intracellular | 1.4.3.2 | B739_0765 or B739_1197 or B739_2017 | -
L-tyrosine:pyruvate aminotransferase | pyruvate + L-tyrosine zwitterion ⇌ 3-(4-hydroxyphenyl)pyruvate + L-alanine zwitterion | intracellular | 2.6.1.58 | B739_0765 or B739_1197 or B739_2017 | -
L-phenylalanine:pyruvate aminotransferase | pyruvate + L-phenylalanine ⇌ keto-phenylpyruvate + L-alanine zwitterion | intracellular | 2.6.1.58 | B739_0765 or B739_1197 or B739_2017 | -
L-Phenylalanine:2-oxoglutarate aminotransferase | 2-oxoglutarate + L-phenylalanine ⇌ keto-phenylpyruvate + L-glutamate | intracellular | 2.6.1.1, 2.6.1.24, 2.6.1.42, 2.6.1.5, 2.6.1.57, 2.6.1.58, 2.6.1.60, 2.6.1.7, 2.6.1.9 | B739_0765 or B739_1197 or B739_2017 | -
L-serine hydro-lyase (adding indole; L-tryptophan-forming) | H2O + L-tryptophan zwitterion ⇌ indole + L-serine | intracellular | 4.2.1.122, 4.2.1.20 | B739_1854 or B739_1856 or B739_1857 | -
N-(5-Phospho-D-ribosyl)anthranilate:pyrophosphate phosphoribosyl-transferase | anthranilate + 5-phosphoribosyl diphosphate ⇌ diphosphate(3-) + N-(5-phosphonato-beta-D-ribosyl)anthranilate | intracellular | 2.4.2.18 | B739_1850 | -
N-(5-Phospho-beta-D-ribosyl)anthranilate ketol-isomerase | N-(5-phosphonato-beta-D-ribosyl)anthranilate ⇌ 1-(2-carboxylatophenylamino)-1-deoxy-D-ribulose 5-phosphate(3-) | intracellular | 5.3.1.24 | B739_1853 | -
3-Dehydroquinate hydro-lyase | H2O + 3-Dehydroshikimate ⇌ (-)-3-dehydroquinate | intracellular | 4.2.1.10 | B739_0695 | -
2-Dehydro-3-deoxy-D-arabino-heptonate 7-phosphate phosphate-lyase (cyclyzing) | (-)-3-dehydroquinate + phosphate ⇌ 7-phospho-2-dehydro-3-deoxy-D-arabino-heptonate | intracellular | 4.2.3.4, 4.6.1.3 | B739_0073 | -

Genes: B739_1854, B739_1856, B739_1857, B739_0765, B739_1197, B739_2017, B739_1457, B739_1852, B739_1853, B739_1850, B739_1848, B739_1849, B739_1500, B739_1725, B739_2176, B739_1115, B739_1523, B739_0204, B739_0695, B739_0073

Subsystem: Phenylalanine, tyrosine and tryptophan biosynthesis